Pentose phosphate pathway in Homo sapiens
Subsystem of blankName (saracardoso/Metabolic_Models), a genome-scale metabolic model of Homo sapiens. It holds 29 reactions and 29 genes.

- ribose-5-phosphate <=> ribulose-5-phosphate in the endoplasmic reticulum. MAR04351 (EC 5.3.1.6), encoded by RPIA. PMID 14690456, 14988808, 15234337, 2843500.
- ribose-1-phosphate <=> ribose-5-phosphate in the cytosol. MAR04354 (EC 5.4.2.2, 5.4.2.7), encoded by PGM1 or PGM2. PMID 14953458, 3023765, 5769188, 8050998.
- ATP + ribose-5-phosphate => AMP + H+ + PRPP in the cytosol. MAR04052 (EC 2.7.6.1), encoded by PRPS2 or PRPS1 or PRPS1L1. PMID 11101685, 7572345.
- ADP + H+ + ribose-5-phosphate <=> ATP + ribose in the cytosol. MAR04350 (EC 2.7.1.15), encoded by BABAM2 or RBKS. PMID 13295274, 17618002.
- H+ + NADH + ribose <=> NAD+ + ribitol in the cytosol. MAR04841 (EC 1.2.1.5), encoded by ALDH3B1 or ALDH3A1 or ALDH3B2 or ALDH1A3. PMID 15234337.
- ribose-5-phosphate <=> ribulose-5-phosphate in the cytosol. MAR04352 (EC 5.3.1.6), encoded by RPIA. PMID 14690456, 14988808, 15234337, 2843500.
- 2 ribulose-5-phosphate <=> 2 D-xylulose-5-phosphate in the cytosol. Ribulose 5-Phosphate 3-Epimerase (EC 5.1.3.1), encoded by RPE. PMID 4382012, 13575411.
- D-xylulose-5-phosphate + erythrose-4-phosphate <=> fructose-6-phosphate + GAP in the cytosol. MAR04404 (EC 2.2.1.1), encoded by TKTL1 or TKTL2 or TKT. PMID 234468, 2495942, 2843500, 3089282, 5141430, 7115375, 7154948, 9924800.
- GAP + sedoheptulose-7-phosphate <=> erythrose-4-phosphate + fructose-6-phosphate in the cytosol. MAR04565 (EC 2.2.1.2), encoded by TALDO1. PMID 8549825.
- 2-deoxy-D-ribose-5-phosphate <=> acetaldehyde + GAP in the cytosol. MAR04398 (EC 4.1.2.4), encoded by DERA. PMID 4989681, 9226884.
- D-xylulose-5-phosphate + ribose-5-phosphate <=> GAP + sedoheptulose-7-phosphate in the cytosol. MAR04501 (EC 2.2.1.1), encoded by TKTL1 or TKTL2 or TKT. PMID 13385248, 2495942.
- ADP + H+ + sedoheptulose-1,7-bisphosphate <=> ATP + sedoheptulose-7-phosphate in the cytosol. MAR04567 (EC 2.7.1.11), encoded by PFKP or PFKL or PFKM. PMID 4084320, 4272358.
- H+ + sedoheptulose-1,7-bisphosphate + UDP <=> sedoheptulose-7-phosphate + UTP in the cytosol. MAR04568 (EC 2.7.1.11), encoded by PFKP or PFKL or PFKM. PMID 11945275.
- D-xylulose-5-phosphate => ribulose-5-phosphate in the cytosol. MAR04477 (EC 5.1.3.1), encoded by RPE or RPEL1. PMID 15234337, 234468, 2843500. Closed in the default model.
- 2-deoxy-D-ribose-1-phosphate <=> 2-deoxy-D-ribose-5-phosphate in the cytosol. MAR04710 (EC 5.4.2.7), encoded by PGM2 or ST20. PMID 3023765.
- ATP + deoxyribose => 2-deoxy-D-ribose-5-phosphate + ADP + H+ in the cytosol. MAR08074 (EC 2.7.1.15), encoded by BABAM2 or RBKS.
- NAD+ + D-Arabitol <=> H+ + L-xylulose + NADH in the cytosol. L-Arabinitol 4-Dehydrogenase (EC 3.1.1.4), no gene assigned. PMID 16435225.
- H2O + Glycyl-Phenylalanine => glycine + phenylalanine in the cytosol. Hydrolysis of Glycylphenylalanine, no gene assigned. Closed in the default model.
- glucose-6-phosphate + NADP+ => glucono-1,5-lactone-6-phosphate + H+ + NADPH in the endoplasmic reticulum. MAR04304 (EC 1.1.1.49), encoded by G6PD. PMID 15774558, 16756494, 2753047, 4169027.
- glucono-1,5-lactone-6-phosphate + H2O => 6-phospho-D-gluconate + H+ in the endoplasmic reticulum. MAR04623 (EC 3.1.1.31), encoded by H6PD or PGLS. PMID 3858849, 3932573, 6852020, 971315.
- 6-phospho-D-gluconate + NADP+ => CO2 + NADPH + ribulose-5-phosphate in the endoplasmic reticulum. MAR04473 (EC 1.1.1.44), encoded by PGD. PMID 12398160, 1504088, 15558954, 16756494, 2753047, 3943305, 6212636, 7194116, 7225115, 7623792.
- glucono-1,5-lactone-6-phosphate + H+ + NADH <=> glucose-6-phosphate + NAD+ in the endoplasmic reticulum. MAR08653 (EC 3.1.1.31), encoded by H6PD or PGLS.
- glucono-1,5-lactone-6-phosphate + H+ + NADPH <=> glucose-6-phosphate + NADP+ in the cytosol. MAR04306 (EC 1.1.1.49), encoded by G6PD. PMID 15774558, 16756494, 2753047, 4169027.
- 3 glucose-6-phosphate + 3 NADP+ => 3 glucono-1,5-lactone-6-phosphate + 3 H+ + 3 NADPH in the cytosol. Glucose 6-Phosphate Dehydrogenase, encoded by G6PD. PMID 4382012, 13575411.
- glucono-1,5-lactone-6-phosphate + H2O => 6-phospho-D-gluconate + H+ in the cytosol. MAR04625 (EC 3.1.1.31), encoded by H6PD or PGLS. PMID 3858849, 3932573, 6852020, 971315.
- 6-phospho-D-gluconate + NADP+ => CO2 + NADPH + ribulose-5-phosphate in the cytosol. MAR04474 (EC 1.1.1.44), encoded by PGD. PMID 12398160, 1504088, 15558954, 16756494, 2753047, 3943305, 6212636, 7194116, 7225115, 7623792.
- 6-phospho-D-gluconate + ADP + H+ <=> ATP + D-gluconic acid in the cytosol. MAR04476 (EC 2.3.1.57), encoded by SAT1 or SAT2. PMID 10978316.
- 3 6-phospho-D-gluconate + 3 NADP+ => 3 CO2 + 3 NADPH + 3 ribulose-5-phosphate in the cytosol. Phosphogluconate Dehydrogenase (EC 1.1.1.44), encoded by PGD. PMID 4382012, 13575411.
- 3 glucono-1,5-lactone-6-phosphate + 3 H2O => 3 6-phospho-D-gluconate + 3 H+ in the cytosol. 6-Phosphogluconolactonase (EC 3.1.1.31), encoded by PGLS. PMID 4382012, 13575411.